One subsystem of EMBL GEMs Collinsella intestinalis DSM 13280, a genome-scale metabolic model of Collinsella intestinalis DSM 13280: 66 reactions and 43 genes.
The model file names no subsystems; reactions are grouped by the subsystem or pathway that their identifiers have in BiGG, VMH, KEGG or MetaCyc, so a group may be only a fragment of its pathway.

1. 2  hydroxymethyl phenol transport inout via proton symport
   H+ [extracellular space] + 2 Hydroxymethyl phenol [extracellular space] <=> H+ [cytosol] + 2 Hydroxymethyl phenol [cytosol]

2. 5 Methylthio D ribose transport inout via proton symport
   5-Methylthio-D-ribose [extracellular space] + H+ [extracellular space] <=> 5-Methylthio-D-ribose [cytosol] + H+ [cytosol]

3. 4 aminobenzoate extracellular to cytosol
   4-Aminobenzoate [extracellular space] <=> 4-Aminobenzoate [cytosol]

4. Acetoin transport via ABC system
   ATP [cytosol] + H2O [cytosol] + R Acetoin [extracellular space] => ADP [cytosol] + H+ [cytosol] + Phosphate [cytosol] + R Acetoin [cytosol]

5. Arbutin transport via PEPPyr PTS
   Phosphoenolpyruvate [cytosol] + Arbutin [extracellular space] => Arbutin 6-phosphate [cytosol] + Pyruvate [cytosol]
   Genes: WP_006722779.1 and WP_006722855.1 and AOBCEHNH_RS02475 [WP_039910275_1]

6. L asparagine reversible transport via proton symport
   L-Asparagine [extracellular space] + H+ [extracellular space] <=> L-Asparagine [cytosol] + H+ [cytosol]

7. Calcium efflux  via ABC system, EC 3.6.3, 3.6.3.8
   ATP [cytosol] + Calcium [cytosol] + H2O [cytosol] => ADP [cytosol] + H+ [cytosol] + Phosphate [cytosol] + Calcium [extracellular space]
   Genes: AOBCEHNH_RS07790 [WP_006723721_1]

8. Calcium transport inout via proton antiporter
   Calcium [cytosol] + H+ [extracellular space] <=> H+ [cytosol] + Calcium [extracellular space]

9. Cadmium transport out via ABC system, EC 3.6.3.46
   ATP [cytosol] + Cadmium [cytosol] + H2O [cytosol] => ADP [cytosol] + H+ [cytosol] + Phosphate [cytosol] + Cadmium [extracellular space]
   Genes: WP_006722991.1

10. Choline transport via ABC system
   ATP [cytosol] + H2O [cytosol] + Choline [extracellular space] => ADP [cytosol] + Choline [cytosol] + H+ [cytosol] + Phosphate [cytosol]
   Genes: WP_006722816.1 and WP_006722818.1

11. Choline sulfate transport in via ABC system
   ATP [cytosol] + H2O [cytosol] + Choline sulfate [extracellular space] => ADP [cytosol] + H+ [cytosol] + Phosphate [cytosol] + Choline sulfate [cytosol]

12. Copper export via ATPase, EC 3.6.3.4
   ATP [cytosol] + Cu2+ [cytosol] + H2O [cytosol] => ADP [cytosol] + H+ [cytosol] + Phosphate [cytosol] + Cu2+ [extracellular space]
   Genes: WP_039910306.1

13. Diacetyl transport out via proton antiport
   H+ [extracellular space] + Diacetyl [cytosol] => H+ [cytosol] + Diacetyl [extracellular space]

14. Dodecanoate transport via proton symport
   Dodecanoate (n-C12:0) [periplasm] + H+ [periplasm] => Dodecanoate (n-C12:0) [cytosol] + H+ [cytosol]

15. Iron (II) transport via ABC system
   ATP [cytosol] + H2O [cytosol] + Fe2+ [extracellular space] => ADP [cytosol] + Fe2+ [cytosol] + H+ [cytosol] + Phosphate [cytosol]
   Genes: WP_006722623.1 or WP_006723077.1 or (WP_006723077.1 and WP_039910354.1)

16. Folate transport via proton simport
   H+ [extracellular space] + Folate [extracellular space] <=> H+ [cytosol] + Folate [cytosol]

17. Formate transport in via proton symport
   Formate [extracellular space] + H+ [extracellular space] => Formate [cytosol] + H+ [cytosol]
   Genes: WP_006722439.1

18. D-fructose transport via PEP:Pyr PTS
   Phosphoenolpyruvate [cytosol] + D-Fructose [extracellular space] => D-Fructose 1-phosphate [cytosol] + Pyruvate [cytosol]
   Genes: WP_006722863.1 or (WP_006722779.1 and WP_006722863.1 and AOBCEHNH_RS02475 [WP_039910275_1])

19. FUMt3
   Fumarate [cytosol] + H+ [extracellular space] => H+ [cytosol] + Fumarate [extracellular space]

20. D galactose transport in via proton symport
   D-Galactose [extracellular space] + H+ [extracellular space] => D-Galactose [cytosol] + H+ [cytosol]

21. D-glucose transport via PEP:Pyr PTS
   Phosphoenolpyruvate [cytosol] + D-Glucose [extracellular space] => D-Glucose 6-phosphate [cytosol] + Pyruvate [cytosol]
   Genes: (WP_006722855.1 and WP_084743341.1) or (WP_006722779.1 and AOBCEHNH_RS02475 [WP_039910275_1] and WP_084743341.1) or (WP_006722855.1 and WP_006723357.1 and WP_084743341.1)

22. D-glucuronate transport via proton symport, reversible
   D-Glucuronate [extracellular space] + H+ [extracellular space] <=> D-Glucuronate [cytosol] + H+ [cytosol]

23. L-glutamine transport via ABC system, EC 3.6.3.21
   ATP [cytosol] + H2O [cytosol] + L-Glutamine [extracellular space] => ADP [cytosol] + L-Glutamine [cytosol] + H+ [cytosol] + Phosphate [cytosol]
   Genes: WP_006723732.1 and WP_006723734.1 and WP_006723858.1 and WP_039910690.1

24. L-glutamate transport via ABC system, EC 3.6.3.21
   ATP [cytosol] + H2O [cytosol] + L-Glutamate [extracellular space] => ADP [cytosol] + L-Glutamate [cytosol] + H+ [cytosol] + Phosphate [cytosol]
   Genes: WP_006722872.1 and WP_006722873.1

25. Glucan transport via ATP transporter
   ATP [cytosol] + H2O [cytosol] + Beta-1,3/1,4-glucan (Barley, n=6, Glc beta1->3,4 Glc) [extracellular space] => ADP [cytosol] + H+ [cytosol] + Phosphate [cytosol] + Beta-1,3/1,4-glucan (Barley, n=6, Glc beta1->3,4 Glc) [cytosol]

26. Glucan transport via ATP transporter
   ATP [cytosol] + H2O [cytosol] + Beta-1,3/1,4-glucan (Barley, n=4, Glc beta1->3,4 Glc) [extracellular space] => ADP [cytosol] + H+ [cytosol] + Phosphate [cytosol] + Beta-1,3/1,4-glucan (Barley, n=4, Glc beta1->3,4 Glc) [cytosol]

27. Glycine betaine transport via ABC system
   ATP [cytosol] + H2O [cytosol] + Glycine betaine [extracellular space] => ADP [cytosol] + Glycine betaine [cytosol] + H+ [cytosol] + Phosphate [cytosol]
   Genes: WP_006722816.1 and WP_006722818.1

28. Glycine betaine transport via proton symport, reversible
   Glycine betaine [extracellular space] + H+ [extracellular space] <=> Glycine betaine [cytosol] + H+ [cytosol]

29. Glycerol transport via uniport (facilitated diffusion)
   Glycerol [extracellular space] => Glycerol [cytosol]
   Genes: WP_006722985.1

30. Hexadecanoate transport via proton symport
   H+ [periplasm] + Hexadecanoate (n-C16:0) [periplasm] => H+ [cytosol] + Hexadecanoate (n-C16:0) [cytosol]

31. L histidine reversible transport via proton symport
   H+ [extracellular space] + L-Histidine [extracellular space] <=> H+ [cytosol] + L-Histidine [cytosol]

32. Hydroquinone transport inout via proton symport
   H+ [extracellular space] + Hydroquinone [extracellular space] <=> H+ [cytosol] + Hydroquinone [cytosol]

33. Indoleacetaldehyde transport  extracellular
   Indole 3 acetaldehyde [cytosol] <=> Indole 3 acetaldehyde [extracellular space]

34. L isoleucine reversible transport via proton symport
   H+ [extracellular space] + L-Isoleucine [extracellular space] <=> H+ [cytosol] + L-Isoleucine [cytosol]
   Genes: WP_006723294.1

35. Inosine transport in via proton symport
   H+ [extracellular space] + Inosine [extracellular space] => H+ [cytosol] + Inosine [cytosol]

36. Lactose transport via PEP:Pyr PTS
   Phosphoenolpyruvate [cytosol] + Lactose [extracellular space] => Pyruvate [cytosol] + Lactose-6-phosphate [cytosol]

37. L leucine reversible transport via proton symport
   H+ [extracellular space] + L-Leucine [extracellular space] <=> H+ [cytosol] + L-Leucine [cytosol]
   Genes: WP_006723294.1

38. Laminoribiose transport via ABC-transporter
   ATP [cytosol] + H2O [cytosol] + Laminaribiose [extracellular space] => ADP [cytosol] + H+ [cytosol] + Phosphate [cytosol] + Laminaribiose [cytosol]

39. L malate reversible transport via proton symport
   H+ [extracellular space] + L-Malate [extracellular space] <=> H+ [cytosol] + L-Malate [cytosol]

40. Maltose transport via PEP:Pyr PTS
   Phosphoenolpyruvate [cytosol] + Maltose [extracellular space] => Maltose 6'-phosphate [cytosol] + Pyruvate [cytosol]

41. Maltotriose transport via ABC system, EC 3.6.3
   ATP [cytosol] + H2O [cytosol] + Maltotriose [extracellular space] => ADP [cytosol] + H+ [cytosol] + Maltotriose [cytosol] + Phosphate [cytosol]

42. MAN1P transport inout via proton symport
   H+ [extracellular space] + D-Mannose 1-phosphate [extracellular space] <=> H+ [cytosol] + D-Mannose 1-phosphate [cytosol]

43. MAN6P transport inout via proton symport
   H+ [extracellular space] + D-Mannose 6-phosphate [extracellular space] <=> H+ [cytosol] + D-Mannose 6-phosphate [cytosol]

44. D-mannose transport via PEP:Pyr PTS
   Phosphoenolpyruvate [cytosol] + D-Mannose [extracellular space] => D-Mannose 6-phosphate [cytosol] + Pyruvate [cytosol]
   Genes: WP_006722779.1 and WP_006722863.1 and AOBCEHNH_RS02475 [WP_039910275_1]

45. L-methionine transport via ABC system
   ATP [cytosol] + H2O [cytosol] + L-Methionine [extracellular space] => ADP [cytosol] + H+ [cytosol] + L-Methionine [cytosol] + Phosphate [cytosol]
   Genes: WP_006723936.1 and WP_006723937.1 and WP_006723938.1

46. Magnesium transport in/out via permease (no H+)
   Magnesium [extracellular space] => Magnesium [cytosol]
   Genes: WP_006723814.1

47. Manganese transport in via proton symport
   H+ [extracellular space] + Mn2+ [extracellular space] => H+ [cytosol] + Mn2+ [cytosol]
   Genes: AOBCEHNH_RS00150 [WP_039910709_1]

48. Molybdate transport via ABC system, EC 3.6.3.29
   ATP [cytosol] + H2O [cytosol] + Molybdate [extracellular space] => ADP [cytosol] + H+ [cytosol] + Molybdate [cytosol] + Phosphate [cytosol]
   Genes: WP_006722428.1 and WP_006722430.1 and AOBCEHNH_RS04280 [WP_006722431_1]

49. Octadecanoate transport via proton symport
   H+ [periplasm] + Octadecanoate (n-C18:0) [periplasm] => H+ [cytosol] + Octadecanoate (n-C18:0) [cytosol]

50. Octadecenoate transport via proton symport
   H+ [periplasm] + Octadecenoate (n-C18:1) [periplasm] => H+ [cytosol] + Octadecenoate (n-C18:1) [cytosol]

51. Phosphate transport via ABC system, EC 3.6.3.27
   ATP [cytosol] + H2O [cytosol] + Phosphate [extracellular space] => ADP [cytosol] + H+ [cytosol] + 2 Phosphate [cytosol]
   Genes: pstB [WP_006722406_1] or WP_006723698.1 or (WP_006722294.1 and pstC [WP_006722295_1] and WP_006722297.1 and WP_050750551.1) or (WP_006722403.1 and WP_006722404.1 and WP_006722405.1 and WP_006723698.1)

52. L-proline transport via ABC system
   ATP [cytosol] + H2O [cytosol] + L-Proline [extracellular space] => ADP [cytosol] + H+ [cytosol] + Phosphate [cytosol] + L-Proline [cytosol]
   Genes: WP_006722816.1 and WP_006722818.1

53. Riboflavin transport in via proton symport
   H+ [extracellular space] + Riboflavin [extracellular space] => H+ [cytosol] + Riboflavin [cytosol]

54. Salicin transport via PEP:Pyr PTS
   Phosphoenolpyruvate [cytosol] + Salicin [extracellular space] => Pyruvate [cytosol] + Salicin 6-phosphate [cytosol]
   Genes: WP_006722779.1 and WP_006722855.1 and AOBCEHNH_RS02475 [WP_039910275_1]

55. Sulfate transport in via proton symport
   H+ [extracellular space] + Sulfate [extracellular space] => H+ [cytosol] + Sulfate [cytosol]
   Genes: WP_006723963.1

56. Sulfur diffusion
   Sulfur [extracellular space] <=> Sulfur [cytosol]
   Genes: none (spontaneous)

57. Sucrose transport via PEP:Pyr PTS
   Phosphoenolpyruvate [cytosol] + Sucrose [extracellular space] => Pyruvate [cytosol] + Sucrose 6-phosphate [cytosol]
   Genes: WP_006722779.1 and WP_006723554.1 and AOBCEHNH_RS02475 [WP_039910275_1]

58. Thymidine transport in via proton symport
   H+ [extracellular space] + Thymidine [extracellular space] => H+ [cytosol] + Thymidine [cytosol]

59. Trehalose transport via PEP:Pyr PTS, EC 2.7.1.69
   Phosphoenolpyruvate [cytosol] + Trehalose [extracellular space] => Pyruvate [cytosol] + Alpha,alpha'-Trehalose 6-phosphate [cytosol]

60. L tryptophan reversible transport via proton symport
   H+ [extracellular space] + L-Tryptophan [extracellular space] <=> H+ [cytosol] + L-Tryptophan [cytosol]

61. Tetradecanoate transport via proton symport
   H+ [periplasm] + Tetradecanoate (n-C14:0) [periplasm] => H+ [cytosol] + Tetradecanoate (n-C14:0) [cytosol]

62. Uracil transport in via proton symport
   H+ [extracellular space] + Uracil [extracellular space] => H+ [cytosol] + Uracil [cytosol]
   Genes: WP_006722996.1

63. L valine reversible transport via proton symport
   H+ [extracellular space] + L-Valine [extracellular space] <=> H+ [cytosol] + L-Valine [cytosol]
   Genes: WP_006723294.1

64. Xylotriose ABC transport
   ATP [cytosol] + H2O [cytosol] + Xylotriose [extracellular space] => ADP [cytosol] + H+ [cytosol] + Phosphate [cytosol] + Xylotriose [cytosol]

65. Oligo-xylan ABC transport
   ATP [cytosol] + H2O [cytosol] + Xylan (4 backbone units, 1 glcur side chain) [extracellular space] => ADP [cytosol] + H+ [cytosol] + Phosphate [cytosol] + Xylan (4 backbone units, 1 glcur side chain) [cytosol]

66. Xylobiose ABC transport
   ATP [cytosol] + H2O [cytosol] + Xylobiose [extracellular space] => ADP [cytosol] + H+ [cytosol] + Phosphate [cytosol] + Xylobiose [cytosol]

Genes: WP_006722779.1, WP_006722855.1, AOBCEHNH_RS02475, AOBCEHNH_RS07790, WP_006722991.1, WP_006722816.1, WP_006722818.1, WP_039910306.1, WP_006722623.1, WP_006723077.1, WP_039910354.1, WP_006722439.1, WP_006722863.1, WP_084743341.1, WP_006723357.1, WP_006723732.1, WP_006723734.1, WP_006723858.1, WP_039910690.1, WP_006722872.1, WP_006722873.1, WP_006722985.1, WP_006723294.1, WP_006723936.1, WP_006723937.1, WP_006723938.1, WP_006723814.1, AOBCEHNH_RS00150, WP_006722428.1, WP_006722430.1, AOBCEHNH_RS04280, pstB, WP_006723698.1, WP_006722294.1, pstC, WP_006722297.1, WP_050750551.1, WP_006722403.1, WP_006722404.1, WP_006722405.1, WP_006723963.1, WP_006723554.1, WP_006722996.1

Subsystem: Transport